Cardiolipin Biosynthesis CL(a-15:0/i-19:0/21:0/23:0) (PW488564)

Organism: Homo sapiens
Category: Metabolic

Summary:
Cardiolipin (CL) is an important component of the inner mitochondrial membrane where it constitutes about 20% of the total lipid composition. It is essential for the optimal function of numerous enzymes that are involved in mitochondrial energy metabolism (Wikipedia). Cardiolipin biosynthesis occurs mainly in the mitochondria, but there also exists an alternative synthesis route for CDP-diacylglycerol that takes place in the endoplasmic reticulum. This second route may supplement this pathway. All membrane-localized enzymes are coloured dark green in the image. First, dihydroxyacetone phosphate (or glycerone phosphate) from glycolysis is used by the cytosolic enzyme glycerol-3-phosphate dehydrogenase [NAD(+)] to synthesize sn-glycerol 3-phosphate. Second, the mitochondrial outer membrane enzyme glycerol-3-phosphate acyltransferase esterifies an acyl-group to the sn-1 position of sn-glycerol 3-phosphate to form 1-acyl-sn-glycerol 3-phosphate (lysophosphatidic acid or LPA). Third, the enzyme 1-acyl-sn-glycerol-3-phosphate acyltransferase converts LPA into phosphatidic acid (PA or 1,2-diacyl-sn-glycerol 3-phosphate) by esterifying an acyl-group to the sn-2 position of the glycerol backbone. PA is then transferred to the inner mitochondrial membrane to continue cardiolipin synthesis. Fourth, magnesium-dependent phosphatidate cytidylyltransferase catalyzes the conversion of PA into CDP-diacylglycerol. Fifth, CDP-diacylglycerol--glycerol-3-phosphate 3-phosphatidyltransferase synthesizes phosphatidylglycerophosphate (PGP). Sixth, phosphatidylglycerophosphatase and protein-tyrosine phosphatase dephosphorylates PGP to form phosphatidylglycerol (PG). Last, cardiolipin synthase catalyzes the synthesis of cardiolipin by transferring a phosphatidyl group from a second CDP-diacylglycerol to PG. It requires a divalent metal cation cofactor.

Reactions among these elements:
1. Dihydroxyacetone phosphate + NADH => Glycerol 3-phosphate + NAD; catalyst: Glycerol-3-phosphate dehydrogenase [NAD(+)], cytoplasmic (GPD1)

Proteins:
Glycerol-3-phosphate dehydrogenase [NAD(+)], cytoplasmic (GPD1, P21695); 1-Acyl-sn-glycerol-3-phosphate acyltransferase epsilon (AGPAT5, Q9NUQ2); Phosphatidate cytidylyltransferase 2 (CDS2, O95674); CDP-diacylglycerol--glycerol-3-phosphate 3-phosphatidyltransferase, mitochondrial (PGS1, Q32NB8); Phosphatidylglycerophosphatase and protein-tyrosine phosphatase 1 (PTPMT1, Q8WUK0); Cardiolipin synthase (CRLS1, Q9UJA2); Glycerol-3-phosphate acyltransferase

Genes in the diagram:
GPAM

Metabolites:
Anteisopentadecanoyl-CoA; CDP-DG(a-15:0/i-19:0); Coenzyme A; Cytidine monophosphate; Cytidine triphosphate; Dihydroxyacetone phosphate; Glycerol 3-phosphate; Hydrogen Ion; Isononadecanoyl-CoA; NAD; NADH; PG(16:0/16:0); Phosphate; Pyrophosphate; Water

References:
PMID 16678169, PMID 21173190, PMID 22409430, PMID 16460752